Pentose phosphate pathway - Haloarcula hispanica ATCC 33960
KEGG pathway hhi00030
Organism: Haloarcula hispanica ATCC 33960 (Prokaryotes > Archaea > Methanobacteriota > Haloarcula)
The steps and any description are KEGG's general ones. This genome's genes are matched to them by orthology.
Class: Metabolism > Carbohydrate metabolism

The pentose phosphate pathway is a process of glucose turnover that produces NADPH as reducing equivalents and pentoses as essential parts of nucleotides. There are two different phases in the pathway. One is irreversible oxidative phase in which glucose-6P is converted to ribulose-5P by oxidative decarboxylation, and NADPH is generated. The other is reversible non-oxidative phase in which phosphorylated sugars are interconverted to generate xylulose-5P, ribulose-5P, and ribose-5P. Phosphoribosyl pyrophosphate (PRPP) formed from ribose-5P is an activated compound used in the biosynthesis of histidine and purine/pyrimidine nucleotides. This pathway map also shows the Entner-Doudoroff pathway where 6-P-gluconate is dehydrated and then cleaved into pyruvate and glyceraldehyde-3P.

Semi-phosphorylative Entner-Doudoroff pathway, gluconate => glycerate-3P (module M00308, complete in this genome)
(1) D-Gluconic acid => 2-Dehydro-3-deoxy-D-gluconate. D-Gluconic acid <=> 2-Dehydro-3-deoxy-D-gluconate + H2O (R01538, EC 4.2.1.140). Catalysed by gluconate/galactonate dehydratase: HAH_1276.
(2) 2-Dehydro-3-deoxy-D-gluconate => 2-Dehydro-3-deoxy-6-phospho-D-gluconate. ATP + 2-Dehydro-3-deoxy-D-gluconate <=> ADP + 2-Dehydro-3-deoxy-6-phospho-D-gluconate (R01541, EC 2.7.1.178, 2.7.1.45). Catalysed by 2-dehydro-3-deoxygluconokinase: pfk1 (HAH_1254), kdgK (HAH_2977).
(3) 2-Dehydro-3-deoxy-6-phospho-D-gluconate <=> D-Glyceraldehyde 3-phosphate + Pyruvate (R05605, EC 4.1.2.14, 4.1.2.55). Catalysed by 2-dehydro-3-deoxy-phosphogluconate/2-dehydro-3-deoxy-6-phosphogalactonate aldolase: kdgA (HAH_0389).
(4) D-Glyceraldehyde 3-phosphate => 3-Phospho-D-glyceroyl phosphate. D-Glyceraldehyde 3-phosphate + Orthophosphate + NAD+ <=> 3-Phospho-D-glyceroyl phosphate + NADH + H+ (R01061, EC 1.2.1.12, 1.2.1.59). Catalysed by glyceraldehyde 3-phosphate dehydrogenase (phosphorylating): gapA2 (HAH_2803); glyceraldehyde-3-phosphate dehydrogenase (NAD(P)+) (phosphorylating): gapA1 (HAH_2730). Alternatively: D-Glyceraldehyde 3-phosphate + Orthophosphate + NADP+ <=> 3-Phospho-D-glyceroyl phosphate + NADPH + H+ (R01063, EC 1.2.1.59). Catalysed by glyceraldehyde-3-phosphate dehydrogenase (NAD(P)+) (phosphorylating): gapA1.
(5) 3-Phospho-D-glyceroyl phosphate => 3-Phospho-D-glycerate. ATP + 3-Phospho-D-glycerate <=> ADP + 3-Phospho-D-glyceroyl phosphate (R01512, EC 2.7.2.3). Catalysed by phosphoglycerate kinase: pgk (HAH_2804).

Pentose phosphate pathway, oxidative phase, glucose-6P => ribulose-5P (module M00006, partly present)
(1) beta-D-Glucose 6-phosphate => D-Glucono-1,5-lactone 6-phosphate. beta-D-Glucose 6-phosphate + NAD+ <=> D-Glucono-1,5-lactone 6-phosphate + NADH + H+ (R10907, EC 1.1.1.388). Catalysed by NAD+ dependent glucose-6-phosphate dehydrogenase: HAH_2759.
(2) D-Glucono-1,5-lactone 6-phosphate => 6-Phospho-D-gluconate. Reaction R02035. No gene is listed for this step.
(3) 6-Phospho-D-gluconate => D-Ribulose 5-phosphate. 6-Phospho-D-gluconate + NADP+ <=> D-Ribulose 5-phosphate + CO2 + NADPH + H+ (R01528, EC 1.1.1.44). Catalysed by 6-phosphogluconate dehydrogenase: gnd (HAH_2660). Alternatively: 6-Phospho-D-gluconate + NAD+ <=> D-Ribulose 5-phosphate + CO2 + NADH + H+ (R10221, EC 1.1.1.343). Catalysed by 6-phosphogluconate dehydrogenase: gnd.

Further reactions
  D-Ribulose 5-phosphate <=> D-Ribose 5-phosphate. D-Ribose 5-phosphate <=> D-Ribulose 5-phosphate (R01056, EC 5.3.1.6). Catalysed by ribose 5-phosphate isomerase A: rpiA (HAH_2997).
  D-Fructose 6-phosphate <=> alpha-D-Glucose 6-phosphate. alpha-D-Glucose 6-phosphate <=> D-Fructose 6-phosphate (R13199, EC 5.3.1.9). Catalysed by glucose-6-phosphate isomerase: pgi (HAH_0464).
  alpha-D-Glucose 6-phosphate <=> beta-D-Glucose 6-phosphate (R02739, EC 5.3.1.9). Catalysed by glucose-6-phosphate isomerase: pgi.
  D-Fructose 1,6-bisphosphate <=> D-Glyceraldehyde 3-phosphate. D-Fructose 1,6-bisphosphate <=> Glycerone phosphate + D-Glyceraldehyde 3-phosphate (R01068, EC 4.1.2.13). Catalysed by fructose-bisphosphate aldolase, class I: fbaB1 (HAH_1079); fructose-bisphosphate aldolase / 2-amino-3,7-dideoxy-D-threo-hept-6-ulosonate synthase: fbaB2 (HAH_2396).
  D-Ribose 5-phosphate <=> 5-Phospho-alpha-D-ribose 1-diphosphate. ATP + D-Ribose 5-phosphate <=> AMP + 5-Phospho-alpha-D-ribose 1-diphosphate (R01049, EC 2.7.6.1). Catalysed by ribose-phosphate pyrophosphokinase: prsA (HAH_3049).
  D-Glyceraldehyde => D-Glycerate. D-Glyceraldehyde + H2O + Oxidized ferredoxin <=> D-Glycerate + H+ + Reduced ferredoxin (R08571, EC 1.2.7.5). Catalysed by aldehyde:ferredoxin oxidoreductase: aor1 (HAH_1907), aor2 (HAH_2534), aor3 (HAH_2557).
  D-Fructose 1,6-bisphosphate => D-Fructose 6-phosphate. D-Fructose 1,6-bisphosphate + H2O <=> D-Fructose 6-phosphate + Orthophosphate (R00762, EC 3.1.3.11). Catalysed by fructose-1,6-bisphosphatase I: fbp1 (HAH_1419), fbp2 (HAH_1743).
  alpha-D-Glucose 6-phosphate <=> beta-D-Fructose 6-phosphate (R02740, EC 5.3.1.9). Catalysed by glucose-6-phosphate isomerase: pgi.
  D-Glycerate => 2-Phospho-D-glycerate. D-Glycerate + ATP <=> 2-Phospho-D-glycerate + ADP (R08572, EC 2.7.1.165). Catalysed by glycerate 2-kinase: gck (HAH_5153).
  D-Glucose => D-Glucono-1,5-lactone. D-Glucose + Quinone <=> D-Glucono-1,5-lactone + Hydroquinone (R00305, EC 1.1.5.9). Catalysed by glucose dehydrogenase: HAH_1116.
  alpha-D-Ribose 1-phosphate <=> D-Ribose 5-phosphate (R01057, EC 5.4.2.2, 5.4.2.7). Catalysed by phosphomannomutase / phosphoglucomutase: manB2 (HAH_2952); phosphopentomutase: manB1 (HAH_1188).
  2-Deoxy-D-ribose 1-phosphate <=> 2-Deoxy-D-ribose 5-phosphate (R02749, EC 5.4.2.7). Catalysed by phosphopentomutase: manB1.
  2-Deoxy-D-ribose 5-phosphate <=> D-Glyceraldehyde 3-phosphate. 2-Deoxy-D-ribose 5-phosphate <=> D-Glyceraldehyde 3-phosphate + Acetaldehyde (R01066, EC 4.1.2.4). Catalysed by deoxyribose-phosphate aldolase: deoC1 (HAH_0656).
  D-Ribose 1,5-bisphosphate <=> D-Ribulose 1,5-bisphosphate (R10555, EC 5.3.1.29). Catalysed by ribose 1,5-bisphosphate isomerase: eif2BD1 (HAH_1030), eif2BD2 (HAH_2467).
  alpha-D-Ribose 1-phosphate => D-Ribose 1,5-bisphosphate. alpha-D-Ribose 1-phosphate + ATP <=> D-Ribose 1,5-bisphosphate + ADP (R13089, EC 2.7.1.239). Catalysed by alpha-D-ribose-1-phosphate 5-kinase (ATP): suk (HAH_0993).

Other genes on the map
  sorD (HAH_1550): sorbitol dehydrogenase / glucose 1-dehydrogenase [K22969; EC 1.1.1.47]
  gdh (HAH_4332): glucose dehydrogenase [K22969; EC 1.1.1.47]

Compounds on the reference map, across all species
Pyruvate; D-Glucose; D-Fructose 6-phosphate; D-Ribose 5-phosphate; D-Glyceraldehyde 3-phosphate; 5-Phospho-alpha-D-ribose 1-diphosphate; D-Ribose; 3-Phospho-D-glycerate; D-Glucono-1,5-lactone; D-Ribulose 5-phosphate; 2-Dehydro-3-deoxy-D-gluconate; beta-D-Glucose; D-Xylulose 5-phosphate; D-Gluconic acid; D-Glycerate; D-Erythrose 4-phosphate; 6-Phospho-D-gluconate; D-Fructose 1,6-bisphosphate; D-Glyceraldehyde; alpha-D-Ribose 1-phosphate; 2-Phospho-D-glycerate; alpha-D-Glucose 6-phosphate; 2-Deoxy-D-ribose 1-phosphate; 2-Deoxy-D-ribose 5-phosphate; D-Ribose 1,5-bisphosphate; beta-D-Glucose 6-phosphate; D-Ribulose 1,5-bisphosphate; 6-Phospho-2-dehydro-D-gluconate; D-Glucono-1,5-lactone 6-phosphate; Deoxyribose; Sedoheptulose; 2-Amino-2-deoxy-D-gluconate; 2-Dehydro-3-deoxy-6-phospho-D-gluconate; Sedoheptulose 7-phosphate; D-arabino-Hex-3-ulose 6-phosphate; 2-Keto-D-gluconic acid; D-Glucosaminate-6-phosphate

Modules complete in this genome
  PRPP biosynthesis, ribose-5P => PRPP (M00005)
  Semi-phosphorylative Entner-Doudoroff pathway, gluconate => glycerate-3P (M00308)

Related pathways
  Glycolysis / Gluconeogenesis; Pentose and glucuronate interconversions; Galactose metabolism; Purine metabolism; Pyrimidine metabolism; Histidine metabolism; Glyoxylate and dicarboxylate metabolism; Vitamin B6 metabolism
